A KEGG organism pathway
Organism: Brucella canis SVA13 (Prokaryotes > Bacteria > Alphaproteobacteria > Brucella)
Genes are placed on KEGG's reference pathway by orthology. The organism may not use every step.

## Reaction sequence 1
Step 1: D-Fructose 6-phosphate <=> D-Mannose 6-phosphate. D-Mannose 6-phosphate <=> D-Fructose 6-phosphate (R00772, EC 5.3.1.8). Catalysed by mannose-1-phosphate guanylyltransferase / mannose-6-phosphate isomerase: cpsB (DA85_12135).
Step 2: D-Mannose 6-phosphate <=> D-Mannose 1-phosphate (R01818, EC 5.4.2.8). Catalysed by phosphomannomutase: DA85_02550, DA85_12140.
Step 3: D-Mannose 1-phosphate => GDP-mannose. GTP + D-Mannose 1-phosphate <=> Diphosphate + GDP-mannose (R00885, EC 2.7.7.13). Catalysed by mannose-1-phosphate guanylyltransferase: cpsB (DA85_02555); mannose-1-phosphate guanylyltransferase / mannose-6-phosphate isomerase: cpsB.

## Reaction sequence 2
Step 1: GDP-mannose => GDP-4-dehydro-6-deoxy-D-mannose. GDP-mannose <=> GDP-4-dehydro-6-deoxy-D-mannose + H2O (R00888, EC 4.2.1.47). Catalysed by GDPmannose 4,6-dehydratase: DA85_12490, DA85_02500.
Step 2: GDP-4-dehydro-6-deoxy-D-mannose => GDP-L-fucose. GDP-L-fucose + NADP+ <=> GDP-4-dehydro-6-deoxy-D-mannose + NADPH + H+ (R05692, EC 1.1.1.271). Catalysed by GDP-L-fucose synthase: DA85_12485.

## Further reactions
  D-Fructose => D-Fructose 6-phosphate. ATP + D-Fructose <=> ADP + D-Fructose 6-phosphate (R00760, EC 2.7.1.4). Catalysed by fructokinase: DA85_00570.
  D-Fructose 1,6-bisphosphate => D-Fructose 6-phosphate. D-Fructose 1,6-bisphosphate + H2O <=> D-Fructose 6-phosphate + Orthophosphate (R00762, EC 3.1.3.11). Catalysed by fructose-1,6-bisphosphatase I: DA85_14645; fructose-1,6-bisphosphatase II / sedoheptulose-1,7-bisphosphatase: glpX (DA85_06100).
  D-Fructose 1,6-bisphosphate <=> D-Glyceraldehyde 3-phosphate. D-Fructose 1,6-bisphosphate <=> Glycerone phosphate + D-Glyceraldehyde 3-phosphate (R01068, EC 4.1.2.13). Catalysed by fructose-bisphosphate aldolase, class II: DA85_14640.
  D-Glyceraldehyde 3-phosphate <=> Glycerone phosphate (R01015, EC 5.3.1.1). Catalysed by triosephosphate isomerase (TIM): DA85_05445.
  D-Fructose 1-phosphate <=> Glycerone phosphate + D-Glyceraldehyde (R02568, EC 4.1.2.13). Catalysed by fructose-bisphosphate aldolase, class II: DA85_14640.
  D-Mannose => D-Mannose 6-phosphate. Protein N(pi)-phospho-L-histidine + D-Mannose <=> Protein histidine + D-Mannose 6-phosphate (R02630, EC 2.7.1.191). Catalysed by mannose PTS system EIIA component: DA85_10070.
  alpha-D-Glucose <=> D-Fructose (R00878, EC 5.3.1.5). Catalysed by xylose isomerase: DA85_02595.
  L-Fuculose 1-phosphate => (S)-Lactaldehyde + Glycerone phosphate. L-Fuculose 1-phosphate <=> Glycerone phosphate + (S)-Lactaldehyde (R02262, EC 4.1.2.17). Catalysed by L-fuculose-phosphate aldolase: DA85_15810.
  L-Fuconate => 2-Dehydro-3-deoxy-L-fuconate. L-Fuconate <=> 2-Dehydro-3-deoxy-L-fuconate + H2O (R03688, EC 4.2.1.68). Catalysed by L-fuconate dehydratase: DA85_01185.
  2-Dehydro-3-deoxy-L-fuconate => 2,4-Diketo-3-deoxy-L-fuconate. 2-Dehydro-3-deoxy-L-fuconate + NAD+ <=> 2,4-Diketo-3-deoxy-L-fuconate + NADH + H+ (R10690, EC 1.1.1.434). Catalysed by 2-dehydro-3-deoxy-L-fuconate 4-dehydrogenase: DA85_01175.
  D-Mannitol 1-phosphate <=> Mannitol. D-Mannitol 1-phosphate + H2O <=> Mannitol + Orthophosphate (R02167, EC 3.1.3.22). Catalysed by mannitol-1-/sugar-/sorbitol-6-phosphatase: DA85_04095.

This pathway is Fructose and mannose metabolism - Brucella canis SVA13.
KEGG pathway bcas00051
Class: Metabolism > Carbohydrate metabolism

## Modules complete in this genome
  GDP-L-Fuc biosynthesis, GDP-Man => GDP-L-Fuc (M01016)
  GDP-Man biosynthesis, Fru-6P => GDP-Man (M01000)
